One subsystem of KT2440-Final (SBRG/Pseudomonas_putida_GEMs), a genome-scale metabolic model of Pseudomonas putida KT2440: 144 reactions and 24 genes.
The model file names no subsystems; reactions are grouped by the subsystem or pathway that their identifiers have in BiGG, VMH, KEGG or MetaCyc, so a group may be only a fragment of its pathway.

1. 2 acyl acyl carrier protein glycerophospho glycerol acyltransferase n C160, EC 2.3.1.40
   2-Acyl-sn-glycero-3-phosphoglycerol (n-C16:0) + Palmitoyl-ACP (n-C16:0ACP) → Acyl carrier protein + Phosphatidylglycerol (dihexadecanoyl, n-C16:0)  (cytosol)
   Genes: PP_1700

2. 2 acyl acyl carrier protein glycerophospho glycerol acyltransferase n C160, EC 2.3.1.40
   2-Acyl-sn-glycero-3-phosphoglycerol (n-C16:1) + Cis-hexadec-9-enoyl-[acyl-carrier protein] (n-C16:1) → Acyl carrier protein + Phosphatidylglycerol (dihexadec-9-enoyl, n-C16:1)  (cytosol)
   Genes: PP_1700

3. cyclopropane fatty acid synthase Phosphatidylglycerol n C160, EC 2.1.1.79
   2 S-Adenosyl-L-methionine + Phosphatidylglycerol (dihexadec-9-enoyl, n-C16:1) → 2 S-Adenosyl-L-homocysteine + Cyclopropane phosphatidylglycerol (dihexadec-9,10-cyclo-anoyl, n-C16:0 cyclo) + 2 H+  (cytosol)
   Genes: cfa [PP_2734] or PP_5365

4. 2 acyl acyl carrier protein glycerophospho glycerol acyltransferase n C160, EC 2.3.1.40
   2-Acyl-sn-glycero-3-phosphoglycerol (n-C18:0) + Octadecanoyl-ACP (n-C18:0ACP) → Acyl carrier protein + Phosphatidylglycerol (dioctadecanoyl, n-C18:0)  (cytosol)
   Genes: PP_1700

5. 2 acyl acyl carrier protein glycerophospho glycerol acyltransferase n C160, EC 2.3.1.40
   2-Acyl-sn-glycero-3-phosphoglycerol (n-C18:1) + Cis-octadec-11-enoyl-[acyl-carrier protein] (n-C18:1) → Acyl carrier protein + Phosphatidylglycerol (dioctadec-11-enoyl, n-C18:1)  (cytosol)
   Genes: PP_1700

6. cyclopropane fatty acid synthase Phosphatidylglycerol n C180, EC 2.1.1.79
   2 S-Adenosyl-L-methionine + Phosphatidylglycerol (dioctadec-11-enoyl, n-C18:1) → 2 S-Adenosyl-L-homocysteine + Cyclopropane phosphatidylglycerol (dioctadec-11,12-cyclo-anoyl, n-C18:0 cyclo) + 2 H+  (cytosol)
   Genes: cfa [PP_2734]

7. 2 acyl acyl carrier protein glycerophospho glycerol acyltransferase n C160, EC 2.3.1.40
   2-Acyl-sn-glycero-3-phosphoethanolamine (n-C16:0) + Palmitoyl-ACP (n-C16:0ACP) → Acyl carrier protein + Phosphatidylethanolamine (dihexadecanoyl, n-C16:0)  (cytosol)
   Genes: PP_1700

8. 2 acyl acyl carrier protein glycerophospho glycerol acyltransferase n C160, EC 2.3.1.40
   2-Acyl-sn-glycero-3-phosphoethanolamine (n-C16:1) + Cis-hexadec-9-enoyl-[acyl-carrier protein] (n-C16:1) → Acyl carrier protein + Phosphatidylethanolamine (dihexadec-9enoyl, n-C16:1)  (cytosol)
   Genes: PP_1700

9. cyclopropane fatty acid synthase Phosphatidylethanolamine n C160, EC 2.1.1.79
   2 S-Adenosyl-L-methionine + Phosphatidylethanolamine (dihexadec-9enoyl, n-C16:1) → 2 S-Adenosyl-L-homocysteine + Cyclopropane phosphatidylethanolamine (dihexadec-9,10-cyclo-anoyl, n-C16:0 cyclo) + 2 H+  (cytosol)
   Genes: cfa [PP_2734] or PP_5365

10. 2 acyl acyl carrier protein glycerophospho glycerol acyltransferase n C160, EC 2.3.1.40
   2-Acyl-sn-glycero-3-phosphoethanolamine (n-C18:0) + Octadecanoyl-ACP (n-C18:0ACP) → Acyl carrier protein + Phosphatidylethanolamine (dioctadecanoyl, n-C18:0)  (cytosol)
   Genes: PP_1700

11. 2 acyl acyl carrier protein glycerophospho glycerol acyltransferase n C160, EC 2.3.1.40
   2-Acyl-sn-glycero-3-phosphoethanolamine (n-C18:1) + Cis-octadec-11-enoyl-[acyl-carrier protein] (n-C18:1) → Acyl carrier protein + Phosphatidylethanolamine (dioctadec-11-enoyl, n-C18:1)  (cytosol)
   Genes: PP_1700

12. cyclopropane fatty acid synthase Phosphatidylethanolamine n C180, EC 2.1.1.79
   2 S-Adenosyl-L-methionine + Phosphatidylethanolamine (dioctadec-11-enoyl, n-C18:1) → 2 S-Adenosyl-L-homocysteine + Cyclopropane phosphatidylethanolamine (dioctadec-11,12-cyclo-anoyl, n-C18:0 cyclo) + 2 H+  (cytosol)
   Genes: cfa [PP_2734]

13. acyl acyl carrier protein phosphate acyltransferase C120
   Dodecanoyl-ACP (n-C12:0ACP) + H+ + Phosphate → Acyl carrier protein + Dodecanoly-phosphate (n-C12:0)  (cytosol)
   Genes: acpP [PP_1915] and plsX [PP_1912]

14. acyl phosphateglycerol 3 phosphate acyltransferase C120
   Dodecanoly-phosphate (n-C12:0) + Glycerol 3-phosphate → 1-dodecanoyl-sn-glycerol 3-phosphate + H+ + Phosphate  (cytosol)
   Genes: plsY [PP_0391]

15. 1 tetradecanoyl sn glycerol 3 phosphate O acyltransferase n C120, EC 2.3.1.51
   1-dodecanoyl-sn-glycerol 3-phosphate + Dodecanoyl-ACP (n-C12:0ACP) → Acyl carrier protein + 1,2-didodecanoyl-sn-glycerol 3-phosphate  (cytosol)
   Genes: plsC [PP_1844] or PP_0058

16. CDP diacylglycerol synthetase n C120, EC 2.7.7.41
   CTP + H+ + 1,2-didodecanoyl-sn-glycerol 3-phosphate → CDP-1,2-didodecanoylglycerol + Diphosphate  (cytosol)
   Genes: cdsA [PP_1596]

17. Phosphatidylglycerol synthase n C120, EC 2.7.8.5
   CDP-1,2-didodecanoylglycerol + Glycerol 3-phosphate → CMP + H+ + Phosphatidylglycerophosphate (didodecanoyl, n-C12:0)  (cytosol)
   Genes: pgsA [PP_4097]

18. phosphatidylglycerol phosphate phosphatase n C140, EC 3.1.3.27
   H2O + Phosphatidylglycerophosphate (didodecanoyl, n-C12:0) → Phosphatidylglycerol (didodecanoyl, n-C12:0) + Phosphate  (cytosol)
   Genes: pgpA [PP_0520]

19. Phosphatidylserine syntase n C120, EC 2.7.8.8
   CDP-1,2-didodecanoylglycerol + L-Serine → CMP + H+ + Phosphatidylserine (didodecanoyl, n-C12:0)  (cytosol)
   Genes: PP_4677 or pssA [PP_3664]

20. Phosphatidylserine decarboxylase n C120, EC 4.1.1.65
   H+ + Phosphatidylserine (didodecanoyl, n-C12:0) → CO2 + Phosphatidylethanolamine (didodecanoyl, n-C12:0)  (cytosol)
   Genes: psd [PP_4908]

21. Phosphatidate phosphatase n C120, EC 3.1.3.4
   H2O + 1,2-didodecanoyl-sn-glycerol 3-phosphate → 1,2-Diacyl-sn-glycerol (didodecanoyl, n-C12:0) + Phosphate  (cytosol)

22. diacylglycerol kinase n C120, EC 2.7.1.107
   1,2-Diacyl-sn-glycerol (didodecanoyl, n-C12:0) + ATP → ADP + H+ + 1,2-didodecanoyl-sn-glycerol 3-phosphate  (cytosol)
   Genes: dgkA-I [PP_1636] or dgkA-II [PP_2973]

23. acyl acyl carrier protein phosphate acyltransferase C140
   H+ + Myristoyl-ACP (n-C14:0ACP) + Phosphate → Acyl carrier protein + Tetradecanoyl-phosphate (n-C14:0)  (cytosol)
   Genes: acpP [PP_1915] and plsX [PP_1912]

24. acyl phosphateglycerol 3 phosphate acyltransferase C140
   Glycerol 3-phosphate + Tetradecanoyl-phosphate (n-C14:0) → 1-tetradecanoyl-sn-glycerol 3-phosphate + H+ + Phosphate  (cytosol)
   Genes: plsY [PP_0391]

25. 1 tetradecanoyl sn glycerol 3 phosphate O acyltransferase n C140, EC 2.3.1.51
   1-tetradecanoyl-sn-glycerol 3-phosphate + Myristoyl-ACP (n-C14:0ACP) → Acyl carrier protein + 1,2-ditetradecanoyl-sn-glycerol 3-phosphate  (cytosol)
   Genes: plsC [PP_1844] or PP_0058

26. CDP diacylglycerol synthetase n C140, EC 2.7.7.41
   CTP + H+ + 1,2-ditetradecanoyl-sn-glycerol 3-phosphate → CDP-1,2-ditetradecanoylglycerol + Diphosphate  (cytosol)
   Genes: cdsA [PP_1596]

27. Phosphatidylglycerol synthase n C140, EC 2.7.8.5
   CDP-1,2-ditetradecanoylglycerol + Glycerol 3-phosphate → CMP + H+ + Phosphatidylglycerophosphate (ditetradecanoyl, n-C14:0)  (cytosol)
   Genes: pgsA [PP_4097]

28. phosphatidylglycerol phosphate phosphatase n C140, EC 3.1.3.27
   H2O + Phosphatidylglycerophosphate (ditetradecanoyl, n-C14:0) → Phosphatidylglycerol (ditetradecanoyl, n-C14:0) + Phosphate  (cytosol)
   Genes: pgpA [PP_0520]

29. Phosphatidylserine syntase n C140, EC 2.7.8.8
   CDP-1,2-ditetradecanoylglycerol + L-Serine → CMP + H+ + Phosphatidylserine (ditetradecanoyl, n-C14:0)  (cytosol)
   Genes: pssA [PP_3664] or PP_4677

30. Phosphatidylserine decarboxylase n C140, EC 4.1.1.65
   H+ + Phosphatidylserine (ditetradecanoyl, n-C14:0) → CO2 + Phosphatidylethanolamine (ditetradecanoyl, n-C14:0)  (cytosol)
   Genes: psd [PP_4908]

31. Phosphatidate phosphatase n C140, EC 3.1.3.4
   H2O + 1,2-ditetradecanoyl-sn-glycerol 3-phosphate → 1,2-Diacyl-sn-glycerol (ditetradecanoyl, n-C14:0) + Phosphate  (cytosol)

32. diacylglycerol kinase n C140, EC 2.7.1.107
   1,2-Diacyl-sn-glycerol (ditetradecanoyl, n-C14:0) + ATP → ADP + H+ + 1,2-ditetradecanoyl-sn-glycerol 3-phosphate  (cytosol)
   Genes: dgkA-I [PP_1636] or dgkA-II [PP_2973]

33. acyl acyl carrier protein phosphate acyltransferase C141
   H+ + Phosphate + Cis-tetradec-7-enoyl-[acyl-carrier protein] (n-C14:1) → Acyl carrier protein + Tetradecanoyl-phosphate (n-C14:1)  (cytosol)
   Genes: acpP [PP_1915] and plsX [PP_1912]

34. acyl phosphateglycerol 3 phosphate acyltransferase C141
   Glycerol 3-phosphate + Tetradecanoyl-phosphate (n-C14:1) → 1-tetradec-7-enoyl-sn-glycerol 3-phosphate + H+ + Phosphate  (cytosol)
   Genes: plsY [PP_0391]

35. 1 tetradec 7 enoyl sn glycerol 3 phosphate O acyltransferase n C141, EC 2.3.1.51
   1-tetradec-7-enoyl-sn-glycerol 3-phosphate + Cis-tetradec-7-enoyl-[acyl-carrier protein] (n-C14:1) → Acyl carrier protein + 1,2-ditetradec-7-enoyl-sn-glycerol 3-phosphate  (cytosol)
   Genes: PP_0058 or plsC [PP_1844]

36. CDP diacylglycerol synthetase n C141, EC 2.7.7.41
   CTP + H+ + 1,2-ditetradec-7-enoyl-sn-glycerol 3-phosphate → CDP-1,2-ditetradec-7-enoylglycerol + Diphosphate  (cytosol)
   Genes: cdsA [PP_1596]

37. Phosphatidylglycerol synthase n C141, EC 2.7.8.5
   CDP-1,2-ditetradec-7-enoylglycerol + Glycerol 3-phosphate → CMP + H+ + Phosphatidylglycerophosphate (ditetradec-7-enoyl, n-C14:1)  (cytosol)
   Genes: pgsA [PP_4097]

38. phosphatidylglycerol phosphate phosphatase n C141, EC 3.1.3.27
   H2O + Phosphatidylglycerophosphate (ditetradec-7-enoyl, n-C14:1) → Phosphatidylglycerol (ditetradec-7-enoyl, n-C14:1) + Phosphate  (cytosol)
   Genes: pgpA [PP_0520]

39. Phosphatidylserine syntase n C141, EC 2.7.8.8
   CDP-1,2-ditetradec-7-enoylglycerol + L-Serine → CMP + H+ + Phosphatidylserine (ditetradec-7-enoyl, n-C14:1)  (cytosol)
   Genes: pssA [PP_3664] or PP_4677

40. Phosphatidylserine decarboxylase n C141, EC 4.1.1.65
   H+ + Phosphatidylserine (ditetradec-7-enoyl, n-C14:1) → CO2 + Phosphatidylethanolamine (ditetradec-7-enoyl, n-C14:1)  (cytosol)
   Genes: psd [PP_4908]

41. Phosphatidate phosphatase n C141, EC 3.1.3.4
   H2O + 1,2-ditetradec-7-enoyl-sn-glycerol 3-phosphate → 1,2-Diacyl-sn-glycerol (ditetradec-7-enoyl, n-C14:1) + Phosphate  (cytosol)

42. diacylglycerol kinase n C141, EC 2.7.1.107
   1,2-Diacyl-sn-glycerol (ditetradec-7-enoyl, n-C14:1) + ATP → ADP + H+ + 1,2-ditetradec-7-enoyl-sn-glycerol 3-phosphate  (cytosol)
   Genes: dgkA-II [PP_2973] or dgkA-I [PP_1636]

43. acyl acyl carrier protein phosphate acyltransferase C160
   H+ + Palmitoyl-ACP (n-C16:0ACP) + Phosphate → Acyl carrier protein + Hexadecanoyl-phosphate (n-C16:0)  (cytosol)
   Genes: acpP [PP_1915] and plsX [PP_1912]

44. acyl phosphateglycerol 3 phosphate acyltransferase C160
   Glycerol 3-phosphate + Hexadecanoyl-phosphate (n-C16:0) → 1-hexadecanoyl-sn-glycerol 3-phosphate + H+ + Phosphate  (cytosol)
   Genes: plsY [PP_0391]

45. 1 hexadecanoyl sn glycerol 3 phosphate O acyltransferase n C160, EC 2.3.1.51
   1-hexadecanoyl-sn-glycerol 3-phosphate + Palmitoyl-ACP (n-C16:0ACP) → Acyl carrier protein + 1,2-dihexadecanoyl-sn-glycerol 3-phosphate  (cytosol)
   Genes: plsC [PP_1844] or PP_0058

46. CDP diacylglycerol synthetase n C160, EC 2.7.7.41
   CTP + H+ + 1,2-dihexadecanoyl-sn-glycerol 3-phosphate → CDP-1,2-dihexadecanoylglycerol + Diphosphate  (cytosol)
   Genes: cdsA [PP_1596]

47. Phosphatidylglycerol synthase n C160, EC 2.7.8.5
   CDP-1,2-dihexadecanoylglycerol + Glycerol 3-phosphate → CMP + H+ + Phosphatidylglycerophosphate (dihexadecanoyl, n-C16:0)  (cytosol)
   Genes: pgsA [PP_4097]

48. phosphatidylglycerol phosphate phosphatase n C160, EC 3.1.3.27
   H2O + Phosphatidylglycerophosphate (dihexadecanoyl, n-C16:0) → Phosphatidylglycerol (dihexadecanoyl, n-C16:0) + Phosphate  (cytosol)
   Genes: pgpA [PP_0520]

49. Phosphatidylserine syntase n C160, EC 2.7.8.8
   CDP-1,2-dihexadecanoylglycerol + L-Serine → CMP + H+ + Phosphatidylserine (dihexadecanoyl, n-C16:0)  (cytosol)
   Genes: PP_4677 or pssA [PP_3664]

50. Phosphatidylserine decarboxylase n C160, EC 4.1.1.65
   H+ + Phosphatidylserine (dihexadecanoyl, n-C16:0) → CO2 + Phosphatidylethanolamine (dihexadecanoyl, n-C16:0)  (cytosol)
   Genes: psd [PP_4908]

51. Phosphatidate phosphatase n C160, EC 3.1.3.4
   H2O + 1,2-dihexadecanoyl-sn-glycerol 3-phosphate → 1,2-Diacyl-sn-glycerol (dihexadecanoyl, n-C16:0) + Phosphate  (cytosol)

52. diacylglycerol kinase n C160, EC 2.7.1.107
   1,2-Diacyl-sn-glycerol (dihexadecanoyl, n-C16:0) + ATP → ADP + H+ + 1,2-dihexadecanoyl-sn-glycerol 3-phosphate  (cytosol)
   Genes: dgkA-I [PP_1636] or dgkA-II [PP_2973] or yegS [PP_2125]

53. acyl acyl carrier protein phosphate acyltransferase C161
   H+ + Cis-hexadec-9-enoyl-[acyl-carrier protein] (n-C16:1) + Phosphate → Acyl carrier protein + Hexadecanoyl-phosphate (n-C16:1)  (cytosol)
   Genes: acpP [PP_1915] and plsX [PP_1912]

54. acyl phosphateglycerol 3 phosphate acyltransferase C161
   Glycerol 3-phosphate + Hexadecanoyl-phosphate (n-C16:1) → 1-hexadec-9-enoyl-sn-glycerol 3-phosphate + H+ + Phosphate  (cytosol)
   Genes: plsY [PP_0391]

55. 1 hexadec 7 enoyl sn glycerol 3 phosphate O acyltransferase n C161, EC 2.3.1.51
   1-hexadec-9-enoyl-sn-glycerol 3-phosphate + Cis-hexadec-9-enoyl-[acyl-carrier protein] (n-C16:1) → Acyl carrier protein + 1,2-dihexadec-9-enoyl-sn-glycerol 3-phosphate  (cytosol)
   Genes: plsC [PP_1844] or PP_0058

56. CDP diacylglycerol synthetase n C161, EC 2.7.7.41
   CTP + H+ + 1,2-dihexadec-9-enoyl-sn-glycerol 3-phosphate → CDP-1,2-dihexadec-9-enoylglycerol + Diphosphate  (cytosol)
   Genes: cdsA [PP_1596]

57. Phosphatidylglycerol synthase n C161, EC 2.7.8.5
   CDP-1,2-dihexadec-9-enoylglycerol + Glycerol 3-phosphate → CMP + H+ + Phosphatidylglycerophosphate (dihexadec-9-enoyl, n-C16:1)  (cytosol)
   Genes: pgsA [PP_4097]

58. phosphatidylglycerol phosphate phosphatase n C161, EC 3.1.3.27
   H2O + Phosphatidylglycerophosphate (dihexadec-9-enoyl, n-C16:1) → Phosphatidylglycerol (dihexadec-9-enoyl, n-C16:1) + Phosphate  (cytosol)
   Genes: pgpA [PP_0520]

59. Phosphatidylserine syntase n C161, EC 2.7.8.8
   CDP-1,2-dihexadec-9-enoylglycerol + L-Serine → CMP + H+ + Phosphatidylserine (dihexadec-9-enoyl, n-C16:1)  (cytosol)
   Genes: PP_4677 or pssA [PP_3664]

60. Phosphatidylserine decarboxylase n C161, EC 4.1.1.65
   H+ + Phosphatidylserine (dihexadec-9-enoyl, n-C16:1) → CO2 + Phosphatidylethanolamine (dihexadec-9enoyl, n-C16:1)  (cytosol)
   Genes: psd [PP_4908]

61. Phosphatidate phosphatase n C161, EC 3.1.3.4
   H2O + 1,2-dihexadec-9-enoyl-sn-glycerol 3-phosphate → 1,2-Diacyl-sn-glycerol (dihexadec-9-enoyl, n-C16:1) + Phosphate  (cytosol)

62. diacylglycerol kinase n C161, EC 2.7.1.107
   1,2-Diacyl-sn-glycerol (dihexadec-9-enoyl, n-C16:1) + ATP → ADP + H+ + 1,2-dihexadec-9-enoyl-sn-glycerol 3-phosphate  (cytosol)
   Genes: dgkA-I [PP_1636] or dgkA-II [PP_2973]

63. acyl acyl carrier protein phosphate acyltransferase C180
   H+ + Octadecanoyl-ACP (n-C18:0ACP) + Phosphate → Acyl carrier protein + Octadecanoyl-phosphate (n-C18:0)  (cytosol)
   Genes: acpP [PP_1915] and plsX [PP_1912]

64. acyl phosphateglycerol 3 phosphate acyltransferase C180
   Glycerol 3-phosphate + Octadecanoyl-phosphate (n-C18:0) → 1-octadecanoyl-sn-glycerol 3-phosphate + H+ + Phosphate  (cytosol)
   Genes: plsY [PP_0391]

65. 1 octadecanoyl sn glycerol 3 phosphate O acyltransferase n C180, EC 2.3.1.51
   1-octadecanoyl-sn-glycerol 3-phosphate + Octadecanoyl-ACP (n-C18:0ACP) → Acyl carrier protein + 1,2-dioctadecanoyl-sn-glycerol 3-phosphate  (cytosol)
   Genes: plsC [PP_1844] or PP_0058

66. CDP diacylglycerol synthetase n C180, EC 2.7.7.41
   CTP + H+ + 1,2-dioctadecanoyl-sn-glycerol 3-phosphate → CDP-1,2-dioctadecanoylglycerol + Diphosphate  (cytosol)
   Genes: cdsA [PP_1596]

67. Phosphatidylglycerol synthase n C180, EC 2.7.8.5
   CDP-1,2-dioctadecanoylglycerol + Glycerol 3-phosphate → CMP + H+ + Phosphatidylglycerophosphate (dioctadecanoyl, n-C18:0)  (cytosol)
   Genes: pgsA [PP_4097]

68. phosphatidylglycerol phosphate phosphatase n C180, EC 3.1.3.27
   H2O + Phosphatidylglycerophosphate (dioctadecanoyl, n-C18:0) → Phosphatidylglycerol (dioctadecanoyl, n-C18:0) + Phosphate  (cytosol)
   Genes: pgpA [PP_0520]

69. Phosphatidylserine syntase n C180, EC 2.7.8.8
   CDP-1,2-dioctadecanoylglycerol + L-Serine → CMP + H+ + Phosphatidylserine (dioctadecanoyl, n-C18:0)  (cytosol)
   Genes: pssA [PP_3664] or PP_4677

70. Phosphatidylserine decarboxylase n C180, EC 4.1.1.65
   H+ + Phosphatidylserine (dioctadecanoyl, n-C18:0) → CO2 + Phosphatidylethanolamine (dioctadecanoyl, n-C18:0)  (cytosol)
   Genes: psd [PP_4908]

71. Phosphatidate phosphatase n C180, EC 3.1.3.4
   H2O + 1,2-dioctadecanoyl-sn-glycerol 3-phosphate → 1,2-Diacyl-sn-glycerol (dioctadecanoyl, n-C18:0) + Phosphate  (cytosol)

72. diacylglycerol kinase n C180, EC 2.7.1.107
   1,2-Diacyl-sn-glycerol (dioctadecanoyl, n-C18:0) + ATP → ADP + H+ + 1,2-dioctadecanoyl-sn-glycerol 3-phosphate  (cytosol)
   Genes: dgkA-I [PP_1636] or dgkA-II [PP_2973]

73. acyl acyl carrier protein phosphate acyltransferase C181
   H+ + Cis-octadec-11-enoyl-[acyl-carrier protein] (n-C18:1) + Phosphate → Acyl carrier protein + Octadecanoyl-phosphate (n-C18:1)  (cytosol)
   Genes: acpP [PP_1915] and plsX [PP_1912]

74. acyl phosphateglycerol 3 phosphate acyltransferase C181
   Glycerol 3-phosphate + Octadecanoyl-phosphate (n-C18:1) → 1-octadec-11-enoyl-sn-glycerol 3-phosphate + H+ + Phosphate  (cytosol)
   Genes: plsY [PP_0391]

75. 1 octadec 7 enoyl sn glycerol 3 phosphate O acyltransferase n C181, EC 2.3.1.51
   1-octadec-11-enoyl-sn-glycerol 3-phosphate + Cis-octadec-11-enoyl-[acyl-carrier protein] (n-C18:1) → Acyl carrier protein + 1,2-dioctadec-11-enoyl-sn-glycerol 3-phosphate  (cytosol)
   Genes: plsC [PP_1844] or PP_0058

76. CDP diacylglycerol synthetase n C181, EC 2.7.7.41
   CTP + H+ + 1,2-dioctadec-11-enoyl-sn-glycerol 3-phosphate → CDP-1,2-dioctadec-11-enoylglycerol + Diphosphate  (cytosol)
   Genes: cdsA [PP_1596]

77. Phosphatidylglycerol synthase n C181, EC 2.7.8.5
   CDP-1,2-dioctadec-11-enoylglycerol + Glycerol 3-phosphate → CMP + H+ + Phosphatidylglycerophosphate (dioctadec-11-enoyl, n-C18:1)  (cytosol)
   Genes: pgsA [PP_4097]

78. phosphatidylglycerol phosphate phosphatase n C181, EC 3.1.3.27
   H2O + Phosphatidylglycerophosphate (dioctadec-11-enoyl, n-C18:1) → Phosphatidylglycerol (dioctadec-11-enoyl, n-C18:1) + Phosphate  (cytosol)
   Genes: pgpA [PP_0520]

79. Phosphatidylserine syntase n C181, EC 2.7.8.8
   CDP-1,2-dioctadec-11-enoylglycerol + L-Serine → CMP + H+ + Phosphatidylserine (dioctadec-11-enoyl, n-C18:1)  (cytosol)
   Genes: PP_4677 or pssA [PP_3664]

80. Phosphatidylserine decarboxylase n C181, EC 4.1.1.65
   H+ + Phosphatidylserine (dioctadec-11-enoyl, n-C18:1) → CO2 + Phosphatidylethanolamine (dioctadec-11-enoyl, n-C18:1)  (cytosol)
   Genes: psd [PP_4908]

81. Phosphatidate phosphatase n C181, EC 3.1.3.4
   H2O + 1,2-dioctadec-11-enoyl-sn-glycerol 3-phosphate → 1,2-Diacyl-sn-glycerol (dioctadec-11-enoyl, n-C18:1) + Phosphate  (cytosol)

82. diacylglycerol kinase n C181, EC 2.7.1.107
   1,2-Diacyl-sn-glycerol (dioctadec-11-enoyl, n-C18:1) + ATP → ADP + H+ + 1,2-dioctadec-11-enoyl-sn-glycerol 3-phosphate  (cytosol)
   Genes: dgkA-I [PP_1636] or dgkA-II [PP_2973]

83. apolipoprotein N acyltransferase phosphatidylethanolamine periplasm
   Applipoprotein + Phosphatidylethanolamine (dihexadecanoyl, n-C16:0) → 2-Acyl-sn-glycero-3-phosphoethanolamine (n-C16:0) + Lipoprotein  (periplasm)
   Genes: lnt [PP_4790] and PP_5226

84. apolipoprotein N acyltransferase phosphatidylethanolamine periplasm
   Applipoprotein + Phosphatidylethanolamine (dihexadec-9enoyl, n-C16:1) → 2-Acyl-sn-glycero-3-phosphoethanolamine (n-C16:1) + Lipoprotein acylated C161  (periplasm)
   Genes: lnt [PP_4790] and PP_5226

85. apolipoprotein N acyltransferase phosphatidylethanolamine periplasm
   Applipoprotein + Phosphatidylethanolamine (dioctadecanoyl, n-C18:0) → 2-Acyl-sn-glycero-3-phosphoethanolamine (n-C18:0) + Lipoprotein acylated C180  (periplasm)
   Genes: lnt [PP_4790] and PP_5226

86. apolipoprotein N acyltransferase phosphatidylethanolamine periplasm
   Applipoprotein + Phosphatidylethanolamine (dioctadec-11-enoyl, n-C18:1) → 2-Acyl-sn-glycero-3-phosphoethanolamine (n-C18:1) + Lipoprotein acylated C181  (periplasm)
   Genes: lnt [PP_4790] and PP_5226

87. Glycerophosphodiester phosphodiesterase Glycerophosphoethanolamine, EC 3.1.4.46
   Sn-Glycero-3-phosphoethanolamine + H2O → Ethanolamine + Glycerol 3-phosphate + H+  (cytosol)
   Genes: ugpQ [PP_2152]

88. glycerol 3 phosphate acyltransferase C120, EC 2.3.1.15
   Dodecanoyl-ACP (n-C12:0ACP) + Glycerol 3-phosphate → 1-dodecanoyl-sn-glycerol 3-phosphate + Acyl carrier protein  (cytosol)
   Genes: plsB [PP_1520]

89. glycerol 3 phosphate acyltransferase C140, EC 2.3.1.15
   Glycerol 3-phosphate + Myristoyl-ACP (n-C14:0ACP) → 1-tetradecanoyl-sn-glycerol 3-phosphate + Acyl carrier protein  (cytosol)
   Genes: plsB [PP_1520]

90. glycerol 3 phosphate acyltransferase C141, EC 2.3.1.15
   Glycerol 3-phosphate + Cis-tetradec-7-enoyl-[acyl-carrier protein] (n-C14:1) → 1-tetradec-7-enoyl-sn-glycerol 3-phosphate + Acyl carrier protein  (cytosol)
   Genes: plsB [PP_1520]

91. glycerol 3 phosphate acyltransferase C160, EC 2.3.1.15
   Glycerol 3-phosphate + Palmitoyl-ACP (n-C16:0ACP) → 1-hexadecanoyl-sn-glycerol 3-phosphate + Acyl carrier protein  (cytosol)
   Genes: plsB [PP_1520]

92. glycerol 3 phosphate acyltransferase C161, EC 2.3.1.15
   Glycerol 3-phosphate + Cis-hexadec-9-enoyl-[acyl-carrier protein] (n-C16:1) → 1-hexadec-9-enoyl-sn-glycerol 3-phosphate + Acyl carrier protein  (cytosol)
   Genes: plsB [PP_1520]

93. glycerol 3 phosphate acyltransferase C180, EC 2.3.1.15
   Glycerol 3-phosphate + Octadecanoyl-ACP (n-C18:0ACP) → 1-octadecanoyl-sn-glycerol 3-phosphate + Acyl carrier protein  (cytosol)
   Genes: plsB [PP_1520]

94. glycerol 3 phosphate acyltransferase C181, EC 2.3.1.15
   Glycerol 3-phosphate + Cis-octadec-11-enoyl-[acyl-carrier protein] (n-C18:1) → 1-octadec-11-enoyl-sn-glycerol 3-phosphate + Acyl carrier protein  (cytosol)
   Genes: plsB [PP_1520]

95. Glycerophosphodiester phosphodiesterase Glycerophosphoglycerol, EC 3.1.4.46
   Glycerophosphoglycerol + H2O → Glycerol 3-phosphate + Glycerol + H+  (cytosol)
   Genes: ugpQ [PP_2152]

96. phosphatidylglycerol phosphate phosphatase periplasm n C140, EC 3.1.3.27
   H2O + Phosphatidylglycerophosphate (didodecanoyl, n-C12:0) → Phosphatidylglycerol (didodecanoyl, n-C12:0) + Phosphate  (periplasm)
   Genes: pgpA [PP_0520]

97. cardiolipin synthase periplasmic n C120
   2 Phosphatidylglycerol (didodecanoyl, n-C12:0) ⇌ Cardiolipin (tetradodecanoyl, n-C12:0) + Glycerol  (periplasm)
   Genes: clsA [PP_5364] or clsB [PP_3264]

98. cardiolipin hydrolase periplasm n C120
   Cardiolipin (tetradodecanoyl, n-C12:0) + H2O → H+ + 1,2-didodecanoyl-sn-glycerol 3-phosphate + Phosphatidylglycerol (didodecanoyl, n-C12:0)  (periplasm)

99. cardiolipin synthase periplasmic n C140
   2 Phosphatidylglycerol (ditetradecanoyl, n-C14:0) ⇌ Cardiolipin (tetratetradecanoyl, n-C14:0) + Glycerol  (periplasm)
   Genes: clsB [PP_3264] or clsA [PP_5364]

100. cardiolipin hydrolase periplasm n C140
   Cardiolipin (tetratetradecanoyl, n-C14:0) + H2O → H+ + 1,2-ditetradecanoyl-sn-glycerol 3-phosphate + Phosphatidylglycerol (ditetradecanoyl, n-C14:0)  (periplasm)

101. cardiolipin synthase periplasmic n C141
   2 Phosphatidylglycerol (ditetradec-7-enoyl, n-C14:1) ⇌ Cardiolipin (tetratetradec-7-enoyl, n-C14:1) + Glycerol  (periplasm)
   Genes: clsA [PP_5364] or clsB [PP_3264]

102. cardiolipin hydrolase periplasm n C141
   Cardiolipin (tetratetradec-7-enoyl, n-C14:1) + H2O → H+ + 1,2-ditetradec-7-enoyl-sn-glycerol 3-phosphate + Phosphatidylglycerol (ditetradec-7-enoyl, n-C14:1)  (periplasm)

103. cardiolipin synthase periplasmic n C160
   2 Phosphatidylglycerol (dihexadecanoyl, n-C16:0) ⇌ Cardiolipin (tetrahexadecanoyl, n-C16:0) + Glycerol  (periplasm)
   Genes: clsA [PP_5364] or clsB [PP_3264]

104. cardiolipin hydrolase periplasm n C160
   Cardiolipin (tetrahexadecanoyl, n-C16:0) + H2O → H+ + 1,2-dihexadecanoyl-sn-glycerol 3-phosphate + Phosphatidylglycerol (dihexadecanoyl, n-C16:0)  (periplasm)

105. apolipoprotein N acyltransferase phosphatidylglycerol periplasm
   Applipoprotein + Phosphatidylglycerol (dihexadecanoyl, n-C16:0) → 2-Acyl-sn-glycero-3-phosphoglycerol (n-C16:0) + Lipoprotein  (periplasm)
   Genes: lnt [PP_4790] and PP_5226

106. Phospholipase A1 phosphatidylglycerol n C160 periplasm, EC 3.1.1.32
   H2O + Phosphatidylglycerol (dihexadecanoyl, n-C16:0) → 2-Acyl-sn-glycero-3-phosphoglycerol (n-C16:0) + H+ + Hexadecanoate (n-C16:0)  (periplasm)

107. Phospholipase A2 phosphatidylglycerol n C160 periplasm, EC 3.1.1.4
   H2O + Phosphatidylglycerol (dihexadecanoyl, n-C16:0) → 1-Acyl-sn-glycero-3-phosphoglycerol (n-C16:0) + H+ + Hexadecanoate (n-C16:0)  (periplasm)

108. Lysophospholipase L1 2 acylglycerophosphoglycerol n C160 periplasm, EC 3.1.1.5
   1-Acyl-sn-glycero-3-phosphoglycerol (n-C16:0) + H2O → Glycerophosphoglycerol + H+ + Hexadecanoate (n-C16:0)  (periplasm)
   Genes: tesA [PP_2318]

109. cardiolipin synthase periplasmic n C161
   2 Phosphatidylglycerol (dihexadec-9-enoyl, n-C16:1) ⇌ Cardiolipin (tetrahexadec-9-enoyl, n-C16:1) + Glycerol  (periplasm)
   Genes: clsA [PP_5364] or clsB [PP_3264]

110. cardiolipin hydrolase periplasm n C161
   Cardiolipin (tetrahexadec-9-enoyl, n-C16:1) + H2O → H+ + 1,2-dihexadec-9-enoyl-sn-glycerol 3-phosphate + Phosphatidylglycerol (dihexadec-9-enoyl, n-C16:1)  (periplasm)

111. apolipoprotein N acyltransferase phosphatidylglycerol periplasm
   Applipoprotein + Phosphatidylglycerol (dihexadec-9-enoyl, n-C16:1) → 2-Acyl-sn-glycero-3-phosphoglycerol (n-C16:1) + Lipoprotein acylated C161  (periplasm)
   Genes: lnt [PP_4790] and PP_5226

112. Phospholipase A1 phosphatidylglycerol n C161 periplasm, EC 3.1.1.32
   H2O + Phosphatidylglycerol (dihexadec-9-enoyl, n-C16:1) → 2-Acyl-sn-glycero-3-phosphoglycerol (n-C16:1) + H+ + Hexadecenoate (n-C16:1)  (periplasm)

113. Phospholipase A2 phosphatidylglycerol n C161 periplasm, EC 3.1.1.4
   H2O + Phosphatidylglycerol (dihexadec-9-enoyl, n-C16:1) → 1-Acyl-sn-glycero-3-phosphoglycerol (n-C16:1) + H+ + Hexadecenoate (n-C16:1)  (periplasm)

114. Lysophospholipase L1 2 acylglycerophosphoglycerol n C161 periplasm, EC 3.1.1.5
   1-Acyl-sn-glycero-3-phosphoglycerol (n-C16:1) + H2O → Glycerophosphoglycerol + H+ + Hexadecenoate (n-C16:1)  (periplasm)
   Genes: tesA [PP_2318]

115. cardiolipin synthase periplasmic n C180
   2 Phosphatidylglycerol (dioctadecanoyl, n-C18:0) ⇌ Cardiolipin (tetraoctadecanoyl, n-C18:0) + Glycerol  (periplasm)
   Genes: clsA [PP_5364] or clsB [PP_3264]

116. cardiolipin hydrolase periplasm n C180
   Cardiolipin (tetraoctadecanoyl, n-C18:0) + H2O → H+ + 1,2-dioctadecanoyl-sn-glycerol 3-phosphate + Phosphatidylglycerol (dioctadecanoyl, n-C18:0)  (periplasm)

117. apolipoprotein N acyltransferase phosphatidylglycerol periplasm
   Applipoprotein + Phosphatidylglycerol (dioctadecanoyl, n-C18:0) → 2-Acyl-sn-glycero-3-phosphoglycerol (n-C18:0) + Lipoprotein acylated C180  (periplasm)
   Genes: lnt [PP_4790] and PP_5226

118. Phospholipase A1 phosphatidylglycerol n C180 periplasm, EC 3.1.1.32
   H2O + Phosphatidylglycerol (dioctadecanoyl, n-C18:0) → 2-Acyl-sn-glycero-3-phosphoglycerol (n-C18:0) + H+ + Octadecanoate (n-C18:0)  (periplasm)

119. Phospholipase A2 phosphatidylglycerol n C180 periplasm, EC 3.1.1.4
   H2O + Phosphatidylglycerol (dioctadecanoyl, n-C18:0) → 1-Acyl-sn-glycero-3-phosphoglycerol (n-C18:0) + H+ + Octadecanoate (n-C18:0)  (periplasm)

120. Lysophospholipase L1 2 acylglycerophosphoglycerol n C180 periplasm, EC 3.1.1.5
   1-Acyl-sn-glycero-3-phosphoglycerol (n-C18:0) + H2O → Glycerophosphoglycerol + H+ + Octadecanoate (n-C18:0)  (periplasm)
   Genes: tesA [PP_2318]

121. cardiolipin synthase periplasmic n C181
   2 Phosphatidylglycerol (dioctadec-11-enoyl, n-C18:1) ⇌ Cardiolipin (tetraoctadec-11-enoyl, n-C18:1) + Glycerol  (periplasm)
   Genes: clsA [PP_5364] or clsB [PP_3264]

122. cardiolipin hydrolase periplasm n C181
   Cardiolipin (tetraoctadec-11-enoyl, n-C18:1) + H2O → H+ + 1,2-dioctadec-11-enoyl-sn-glycerol 3-phosphate + Phosphatidylglycerol (dioctadec-11-enoyl, n-C18:1)  (periplasm)

123. apolipoprotein N acyltransferase phosphatidylglycerol periplasm
   Applipoprotein + Phosphatidylglycerol (dioctadec-11-enoyl, n-C18:1) → 2-Acyl-sn-glycero-3-phosphoglycerol (n-C18:1) + Lipoprotein acylated C181  (periplasm)
   Genes: lnt [PP_4790] and PP_5226

124. Phospholipase A1 phosphatidylglycerol n C181 periplasm, EC 3.1.1.32
   H2O + Phosphatidylglycerol (dioctadec-11-enoyl, n-C18:1) → 2-Acyl-sn-glycero-3-phosphoglycerol (n-C18:1) + H+ + Vaccenic acid  (periplasm)

125. Phospholipase A2 phosphatidylglycerol n C181 periplasm, EC 3.1.1.4
   H2O + Phosphatidylglycerol (dioctadec-11-enoyl, n-C18:1) → 1-Acyl-sn-glycero-3-phosphoglycerol (n-C18:1) + H+ + Vaccenic acid  (periplasm)

126. Lysophospholipase L1 2 acylglycerophosphoglycerol n C181 periplasm, EC 3.1.1.5
   1-Acyl-sn-glycero-3-phosphoglycerol (n-C18:1) + H2O → Glycerophosphoglycerol + H+ + Vaccenic acid  (periplasm)
   Genes: tesA [PP_2318]

127. phosphatidylglycerol phosphate phosphatase periplasm n C140, EC 3.1.3.27
   H2O + Phosphatidylglycerophosphate (ditetradecanoyl, n-C14:0) → Phosphatidylglycerol (ditetradecanoyl, n-C14:0) + Phosphate  (periplasm)
   Genes: pgpA [PP_0520]

128. phosphatidylglycerol phosphate phosphatase periplasm n C141, EC 3.1.3.27
   H2O + Phosphatidylglycerophosphate (ditetradec-7-enoyl, n-C14:1) → Phosphatidylglycerol (ditetradec-7-enoyl, n-C14:1) + Phosphate  (periplasm)
   Genes: pgpA [PP_0520]

129. phosphatidylglycerol phosphate phosphatase periplasm n C160, EC 3.1.3.27
   H2O + Phosphatidylglycerophosphate (dihexadecanoyl, n-C16:0) → Phosphatidylglycerol (dihexadecanoyl, n-C16:0) + Phosphate  (periplasm)
   Genes: pgpA [PP_0520]

130. phosphatidylglycerol phosphate phosphatase periplasm n C161, EC 3.1.3.27
   H2O + Phosphatidylglycerophosphate (dihexadec-9-enoyl, n-C16:1) → Phosphatidylglycerol (dihexadec-9-enoyl, n-C16:1) + Phosphate  (periplasm)
   Genes: pgpA [PP_0520]

131. phosphatidylglycerol phosphate phosphatase periplasm n C180, EC 3.1.3.27
   H2O + Phosphatidylglycerophosphate (dioctadecanoyl, n-C18:0) → Phosphatidylglycerol (dioctadecanoyl, n-C18:0) + Phosphate  (periplasm)
   Genes: pgpA [PP_0520]

132. phosphatidylglycerol phosphate phosphatase periplasm n C181, EC 3.1.3.27
   H2O + Phosphatidylglycerophosphate (dioctadec-11-enoyl, n-C18:1) → Phosphatidylglycerol (dioctadec-11-enoyl, n-C18:1) + Phosphate  (periplasm)
   Genes: pgpA [PP_0520]

133. Phospholipase A1 phosphatidylethanolamine n C160 periplasm, EC 3.1.1.32
   H2O + Phosphatidylethanolamine (dihexadecanoyl, n-C16:0) → 2-Acyl-sn-glycero-3-phosphoethanolamine (n-C16:0) + H+ + Hexadecanoate (n-C16:0)  (periplasm)

134. Phospholipase A1 phosphatidylethanolamine n C161 periplasm, EC 3.1.1.32
   H2O + Phosphatidylethanolamine (dihexadec-9enoyl, n-C16:1) → 2-Acyl-sn-glycero-3-phosphoethanolamine (n-C16:1) + H+ + Hexadecenoate (n-C16:1)  (periplasm)

135. Phospholipase A1 phosphatidylethanolamine n C180 periplasm, EC 3.1.1.32
   H2O + Phosphatidylethanolamine (dioctadecanoyl, n-C18:0) → 2-Acyl-sn-glycero-3-phosphoethanolamine (n-C18:0) + H+ + Octadecanoate (n-C18:0)  (periplasm)

136. Phospholipase A1 phosphatidylethanolamine n C181 periplasm, EC 3.1.1.32
   H2O + Phosphatidylethanolamine (dioctadec-11-enoyl, n-C18:1) → 2-Acyl-sn-glycero-3-phosphoethanolamine (n-C18:1) + H+ + Vaccenic acid  (periplasm)

137. Phospholipase A2 phosphatidylethanolamine n C160 periplasm, EC 3.1.1.4
   H2O + Phosphatidylethanolamine (dihexadecanoyl, n-C16:0) → 1-Acyl-sn-glycero-3-phosphoethanolamine (n-C16:0) + H+ + Hexadecanoate (n-C16:0)  (periplasm)

138. Lysophospholipase L1 2 acylglycerophosphoethanolamine n C160 periplasm, EC 3.1.1.5
   1-Acyl-sn-glycero-3-phosphoethanolamine (n-C16:0) + H2O → Sn-Glycero-3-phosphoethanolamine + H+ + Hexadecanoate (n-C16:0)  (periplasm)
   Genes: tesA [PP_2318]

139. Phospholipase A2 phosphatidylethanolamine n C161 periplasm, EC 3.1.1.4
   H2O + Phosphatidylethanolamine (dihexadec-9enoyl, n-C16:1) → 1-Acyl-sn-glycero-3-phosphoethanolamine (n-C16:1) + H+ + Hexadecenoate (n-C16:1)  (periplasm)

140. Lysophospholipase L1 2 acylglycerophosphoethanolamine n C161 periplasm, EC 3.1.1.5
   1-Acyl-sn-glycero-3-phosphoethanolamine (n-C16:1) + H2O → Sn-Glycero-3-phosphoethanolamine + H+ + Hexadecenoate (n-C16:1)  (periplasm)
   Genes: tesA [PP_2318]

141. Phospholipase A2 phosphatidylethanolamine n C180 periplasm, EC 3.1.1.4
   H2O + Phosphatidylethanolamine (dioctadecanoyl, n-C18:0) → 1-Acyl-sn-glycero-3-phosphoethanolamine (n-C18:0) + H+ + Octadecanoate (n-C18:0)  (periplasm)

142. Lysophospholipase L1 2 acylglycerophosphoethanolamine n C180 periplasm, EC 3.1.1.5
   1-Acyl-sn-glycero-3-phosphoethanolamine (n-C18:0) + H2O → Sn-Glycero-3-phosphoethanolamine + H+ + Octadecanoate (n-C18:0)  (periplasm)
   Genes: tesA [PP_2318]

143. Phospholipase A2 phosphatidylethanolamine n C181 periplasm, EC 3.1.1.4
   H2O + Phosphatidylethanolamine (dioctadec-11-enoyl, n-C18:1) → 1-Acyl-sn-glycero-3-phosphoethanolamine (n-C18:1) + H+ + Vaccenic acid  (periplasm)

144. Lysophospholipase L1 2 acylglycerophosphoethanolamine n C181 periplasm, EC 3.1.1.5
   1-Acyl-sn-glycero-3-phosphoethanolamine (n-C18:1) + H2O → Sn-Glycero-3-phosphoethanolamine + H+ + Vaccenic acid  (periplasm)
   Genes: tesA [PP_2318]

Genes: PP_1700, acpP, plsX, plsC, PP_0058, lnt, PP_5226, plsY, cfa, PP_5365, clsA, clsB, dgkA-I, dgkA-II, yegS, cdsA, plsB, ugpQ, tesA, pgpA, pgsA, psd, PP_4677, pssA

Subsystem: Glycerophospholipid metabolism